Transport [erm, gm] in Saccharomyces cerevisiae S288C
Subsystem of Model Exported from COBRA Toolbox (hongzhonglu/yeast_GEM_multi_omics_analysis), a genome-scale metabolic model of Saccharomyces cerevisiae S288C. It holds 40 reactions and 3 genes.

1. diglyceride (1-16:0, 2-16:1) transport, ER membrane-Golgi membrane
   diglyceride (1-16:0, 2-16:1) (s_2967) ⇌ diglyceride (1-16:0, 2-16:1) (s_2996)  (cytoplasm)

2. diglyceride (1-16:1, 2-16:1) transport, ER membrane-Golgi membrane
   diglyceride (1-16:1, 2-16:1) (s_2969) ⇌ diglyceride (1-16:1, 2-16:1) (s_3000)  (cytoplasm)

3. diglyceride (1-18:0, 2-16:1) transport, ER membrane-Golgi membrane
   diglyceride (1-18:0, 2-16:1) (s_2971) ⇌ diglyceride (1-18:0, 2-16:1) (s_3004)  (cytoplasm)

4. diglyceride (1-18:1, 2-16:1) transport, ER membrane-Golgi membrane
   diglyceride (1-18:1, 2-16:1) (s_2973) ⇌ diglyceride (1-18:1, 2-16:1) (s_3008)  (cytoplasm)

5. diglyceride (1-16:0, 2-18:1) transport, ER membrane-Golgi membrane
   diglyceride (1-16:0, 2-18:1) (s_2968) ⇌ diglyceride (1-16:0, 2-18:1) (s_2998)  (cytoplasm)

6. diglyceride (1-16:1, 2-18:1) transport, ER membrane-Golgi membrane
   diglyceride (1-16:1, 2-18:1) (s_2970) ⇌ diglyceride (1-16:1, 2-18:1) (s_3002)  (cytoplasm)

7. diglyceride (1-18:0, 2-18:1) transport, ER membrane-Golgi membrane
   diglyceride (1-18:0, 2-18:1) (s_2972) ⇌ diglyceride (1-18:0, 2-18:1) (s_3006)  (cytoplasm)

8. diglyceride (1-18:1, 2-18:1) transport, ER membrane-Golgi membrane
   diglyceride (1-18:1, 2-18:1) (s_2974) ⇌ diglyceride (1-18:1, 2-18:1) (s_3010)  (cytoplasm)

9. phosphatidate (1-16:0, 2-16:1) transport, ER membrane-Golgi membrane
   phosphatidate (1-16:0, 2-16:1) (s_2954) ⇌ phosphatidate (1-16:0, 2-16:1) (s_2993)  (cytoplasm)

10. phosphatidate (1-16:1, 2-16:1) transport, ER membrane-Golgi membrane
   phosphatidate (1-16:1, 2-16:1) (s_2956) ⇌ phosphatidate (1-16:1, 2-16:1) (s_2999)  (cytoplasm)

11. phosphatidate (1-18:0, 2-16:1) transport, ER membrane-Golgi membrane
   phosphatidate (1-18:0, 2-16:1) (s_2958) ⇌ phosphatidate (1-18:0, 2-16:1) (s_3003)  (cytoplasm)

12. phosphatidate (1-18:1, 2-16:1) transport, ER membrane-Golgi membrane
   phosphatidate (1-18:1, 2-16:1) (s_2960) ⇌ phosphatidate (1-18:1, 2-16:1) (s_3007)  (cytoplasm)

13. phosphatidate (1-16:0, 2-18:1) transport, ER membrane-Golgi membrane
   phosphatidate (1-16:0, 2-18:1) (s_2955) ⇌ phosphatidate (1-16:0, 2-18:1) (s_2997)  (cytoplasm)

14. phosphatidate (1-16:1, 2-18:1) transport, ER membrane-Golgi membrane
   phosphatidate (1-16:1, 2-18:1) (s_2957) ⇌ phosphatidate (1-16:1, 2-18:1) (s_3001)  (cytoplasm)

15. phosphatidate (1-18:0, 2-18:1) transport, ER membrane-Golgi membrane
   phosphatidate (1-18:0, 2-18:1) (s_2959) ⇌ phosphatidate (1-18:0, 2-18:1) (s_3005)  (cytoplasm)

16. phosphatidate (1-18:1, 2-18:1) transport, ER membrane-Golgi membrane
   phosphatidate (1-18:1, 2-18:1) (s_2961) ⇌ phosphatidate (1-18:1, 2-18:1) (s_3009)  (cytoplasm)

17. 1-phosphatidyl-1D-myo-inositol (1-16:0, 2-16:1) transport, ER membrane-Golgi membrane
   1-phosphatidyl-1D-myo-inositol (1-16:0, 2-16:1) (s_3118) ⇌ 1-phosphatidyl-1D-myo-inositol (1-16:0, 2-16:1) (s_3358)  (cytoplasm)

18. 1-phosphatidyl-1D-myo-inositol (1-16:1, 2-16:1) transport, ER membrane-Golgi membrane
   1-phosphatidyl-1D-myo-inositol (1-16:1, 2-16:1) (s_3119) ⇌ 1-phosphatidyl-1D-myo-inositol (1-16:1, 2-16:1) (s_3362)  (cytoplasm)

19. 1-phosphatidyl-1D-myo-inositol (1-18:0, 2-16:1) transport, ER membrane-Golgi membrane
   1-phosphatidyl-1D-myo-inositol (1-18:0, 2-16:1) (s_3120) ⇌ 1-phosphatidyl-1D-myo-inositol (1-18:0, 2-16:1) (s_3364)  (cytoplasm)

20. 1-phosphatidyl-1D-myo-inositol (1-18:1, 2-16:1) transport, ER membrane-Golgi membrane
   1-phosphatidyl-1D-myo-inositol (1-18:1, 2-16:1) (s_3121) ⇌ 1-phosphatidyl-1D-myo-inositol (1-18:1, 2-16:1) (s_3366)  (cytoplasm)

21. 1-phosphatidyl-1D-myo-inositol (1-16:0, 2-18:1) transport, ER membrane-Golgi membrane
   1-phosphatidyl-1D-myo-inositol (1-16:0, 2-18:1) (s_3122) ⇌ 1-phosphatidyl-1D-myo-inositol (1-16:0, 2-18:1) (s_3368)  (cytoplasm)

22. 1-phosphatidyl-1D-myo-inositol (1-16:1, 2-18:1) transport, ER membrane-Golgi membrane
   1-phosphatidyl-1D-myo-inositol (1-16:1, 2-18:1) (s_3123) ⇌ 1-phosphatidyl-1D-myo-inositol (1-16:1, 2-18:1) (s_3370)  (cytoplasm)

23. 1-phosphatidyl-1D-myo-inositol (1-18:0, 2-18:1) transport, ER membrane-Golgi membrane
   1-phosphatidyl-1D-myo-inositol (1-18:0, 2-18:1) (s_3124) ⇌ 1-phosphatidyl-1D-myo-inositol (1-18:0, 2-18:1) (s_3372)  (cytoplasm)

24. 1-phosphatidyl-1D-myo-inositol (1-18:1, 2-18:1) transport, ER membrane-Golgi membrane
   1-phosphatidyl-1D-myo-inositol (1-18:1, 2-18:1) (s_3125) ⇌ 1-phosphatidyl-1D-myo-inositol (1-18:1, 2-18:1) (s_3374)  (cytoplasm)

25. phosphatidyl-L-serine (1-16:0, 2-16:1) transport, ER membrane-Golgi membrane
   phosphatidyl-L-serine (1-16:0, 2-16:1) (s_3109) ⇌ phosphatidyl-L-serine (1-16:0, 2-16:1) (s_3145)  (cytoplasm)
   Genes: NEO1 or DNF3

26. phosphatidyl-L-serine (1-16:1, 2-16:1) transport, ER membrane-Golgi membrane
   phosphatidyl-L-serine (1-16:1, 2-16:1) (s_3110) ⇌ phosphatidyl-L-serine (1-16:1, 2-16:1) (s_3149)  (cytoplasm)
   Genes: NEO1 or DNF3

27. phosphatidyl-L-serine (1-18:0, 2-16:1) transport, ER membrane-Golgi membrane
   phosphatidyl-L-serine (1-18:0, 2-16:1) (s_3111) ⇌ phosphatidyl-L-serine (1-18:0, 2-16:1) (s_3151)  (cytoplasm)
   Genes: NEO1 or DNF3

28. phosphatidyl-L-serine (1-18:1, 2-16:1) transport, ER membrane-Golgi membrane
   phosphatidyl-L-serine (1-18:1, 2-16:1) (s_3112) ⇌ phosphatidyl-L-serine (1-18:1, 2-16:1) (s_3153)  (cytoplasm)
   Genes: NEO1 or DNF3

29. phosphatidyl-L-serine (1-16:0, 2-18:1) transport, ER membrane-Golgi membrane
   phosphatidyl-L-serine (1-16:0, 2-18:1) (s_3113) ⇌ phosphatidyl-L-serine (1-16:0, 2-18:1) (s_3155)  (cytoplasm)
   Genes: NEO1 or DNF3

30. phosphatidyl-L-serine (1-16:1, 2-18:1) transport, ER membrane-Golgi membrane
   phosphatidyl-L-serine (1-16:1, 2-18:1) (s_3114) ⇌ phosphatidyl-L-serine (1-16:1, 2-18:1) (s_3157)  (cytoplasm)
   Genes: NEO1 or DNF3

31. phosphatidyl-L-serine (1-18:0, 2-18:1) transport, ER membrane-Golgi membrane
   phosphatidyl-L-serine (1-18:0, 2-18:1) (s_3115) ⇌ phosphatidyl-L-serine (1-18:0, 2-18:1) (s_3159)  (cytoplasm)
   Genes: NEO1 or DNF3

32. phosphatidyl-L-serine (1-18:1, 2-18:1) transport, ER membrane-Golgi membrane
   phosphatidyl-L-serine (1-18:1, 2-18:1) (s_3116) ⇌ phosphatidyl-L-serine (1-18:1, 2-18:1) (s_3161)  (cytoplasm)
   Genes: NEO1 or DNF3

33. phosphatidylethanolamine (1-16:0, 2-16:1) transport, Golgi membrane-ER membrane
   phosphatidylethanolamine (1-16:0, 2-16:1) (s_3148) ⇌ phosphatidylethanolamine (1-16:0, 2-16:1) (s_3181)  (cytoplasm)
   Genes: DRS2

34. phosphatidylethanolamine (1-16:1, 2-16:1) transport, Golgi membrane-ER membrane
   phosphatidylethanolamine (1-16:1, 2-16:1) (s_3150) ⇌ phosphatidylethanolamine (1-16:1, 2-16:1) (s_3185)  (cytoplasm)
   Genes: DRS2

35. phosphatidylethanolamine (1-18:0, 2-16:1) transport, Golgi membrane-ER membrane
   phosphatidylethanolamine (1-18:0, 2-16:1) (s_3152) ⇌ phosphatidylethanolamine (1-18:0, 2-16:1) (s_3187)  (cytoplasm)
   Genes: DRS2

36. phosphatidylethanolamine (1-18:1, 2-16:1) transport, Golgi membrane-ER membrane
   phosphatidylethanolamine (1-18:1, 2-16:1) (s_3154) ⇌ phosphatidylethanolamine (1-18:1, 2-16:1) (s_3189)  (cytoplasm)
   Genes: DRS2

37. phosphatidylethanolamine (1-16:0, 2-18:1) transport, Golgi membrane-ER membrane
   phosphatidylethanolamine (1-16:0, 2-18:1) (s_3156) ⇌ phosphatidylethanolamine (1-16:0, 2-18:1) (s_3191)  (cytoplasm)
   Genes: DRS2

38. phosphatidylethanolamine (1-16:1, 2-18:1) transport, Golgi membrane-ER membrane
   phosphatidylethanolamine (1-16:1, 2-18:1) (s_3158) ⇌ phosphatidylethanolamine (1-16:1, 2-18:1) (s_3193)  (cytoplasm)
   Genes: DRS2

39. phosphatidylethanolamine (1-18:0, 2-18:1) transport, Golgi membrane-ER membrane
   phosphatidylethanolamine (1-18:0, 2-18:1) (s_3160) ⇌ phosphatidylethanolamine (1-18:0, 2-18:1) (s_3195)  (cytoplasm)
   Genes: DRS2

40. phosphatidylethanolamine (1-18:1, 2-18:1) transport, Golgi membrane-ER membrane
   phosphatidylethanolamine (1-18:1, 2-18:1) (s_3162) ⇌ phosphatidylethanolamine (1-18:1, 2-18:1) (s_3197)  (cytoplasm)
   Genes: DRS2

Genes: NEO1, DNF3, DRS2